One carbon pool by folate in an organism or community that the file does not name
Subsystem of SRR9205623.asm1 (Gibbons-Lab/2021_microbiome_course_data), a genome-scale metabolic model of an organism or community that the file does not name. It holds 3 reactions and 5 genes.
The model file names no subsystems; reactions are grouped by the subsystem or pathway that their identifiers have in BiGG, VMH, KEGG or MetaCyc, so a group may be only a fragment of its pathway.

1. Dihydrofolate reductase (NAD+), EC 1.5.1.3
   7,8-Dihydrofolate + H+ + NADH => NAD+ + 5,6,7,8-Tetrahydrofolate  (cytosol)
   Genes: k141_25_89 or k141_25_90

2. Glycine cleavage complex, EC 2.1.2.10
   S Aminomethyldihydrolipoylprotein CH6NS2X + 5,6,7,8-Tetrahydrofolate => Dihydrolipolprotein H2S2X + 5,10-Methylenetetrahydrofolate + Ammonium  (cytosol)
   Genes: k141_25_15 or k141_56_63

3. FGFT_1
   N1-(5-Phospho-D-ribosyl)glycinamide + H2O + 5,10-Methenyltetrahydrofolate => N2-Formyl-N1-(5-phospho-D-ribosyl)glycinamide + 2 H+ + 5,6,7,8-Tetrahydrofolate  (cytosol)
   Genes: k141_14_16

Genes: k141_25_89, k141_25_90, k141_14_16, k141_25_15, k141_56_63